AGORA2 Acinetobacter baumannii NIPH 527: Glutathione metabolism
Organism: Acinetobacter baumannii NIPH 527
7 reactions and 11 genes.

- L-3-Cyanoalanine + L-glutamate + H+ <=> gamma-Glutamyl-beta-cyanoalanine + H2O in the cytosol. (5-Glutamyl)-peptide:amino-acid 5-glutamyltransferase (EC 2.3.2.2), encoded by F921_RS19840.
- L-3-Cyanoalanine + L-glutamate + 2 H+ => gamma-Glutamyl-3-aminopropiononitrile + CO2 + H2O in the cytosol. (5-Glutamyl)-peptide:amino-acid 5-glutamyltransferase (EC 2.3.2.2), encoded by F921_RS19840.
- L-cysteinylglycine + H2O => L-cysteine + Glycine in the cytosol. Alanyl Aminopeptidase (Cys-Gly) (EC 3.4.11.1, 3.4.11.2, 3.4.11.23, 3.4.13.-, 3.4.13.18), encoded by (F921_RS14135 or F921_RS11580) or F921_RS22935 or (F921_RS13445 or F921_RS11425) or F921_RS12220.
- ATP + L-cysteine + L-glutamate => ADP + gamma-L-Glutamyl-L-cysteine + H+ + phosphate in the cytosol. Gamma-Glutamylcysteine Synthetase (EC 6.3.2.2), encoded by F921_RS05190.
- ATP + gamma-L-Glutamyl-L-cysteine + Glycine => ADP + Reduced glutathione + H+ + phosphate in the cytosol. Glutathione Synthetase (EC 6.3.2.3), encoded by F921_RS05345.
- 2 Reduced glutathione + Hydrogen peroxide => Oxidized glutathione + 2 H2O in the cytosol. Glutathione Peroxidase (EC 1.11.1.9), encoded by F921_RS16605 or F921_RS23365.
- L-cysteinylglycine + L-glutamate => Reduced glutathione + H2O in the cytosol. Gamma-glutamyltransferase (EC 2.3.2.2), encoded by F921_RS19840.

Genes: F921_RS19840, F921_RS14135, F921_RS11580, F921_RS22935, F921_RS13445, F921_RS11425, F921_RS12220, F921_RS05190, F921_RS16605, F921_RS23365, F921_RS05345